Transport, Inner Membrane in an organism or community that the file does not name (part 3 of 3)
Subsystem of SRR9220158.asm1 (Gibbons-Lab/2021_microbiome_course_data), a genome-scale metabolic model of an organism or community that the file does not name. It holds 401 reactions and 326 genes.
The model file names no subsystems; reactions are grouped by the subsystem or pathway that their identifiers have in BiGG, VMH, KEGG or MetaCyc, so a group may be only a fragment of its pathway.

265. Propanal transport via channel (periplasm)
   Propanal [cytosol] <-> Propanal [periplasm]
   MetaNetX MNXR103071

266. H+/Propionate symporter (periplasm)
   H+ [periplasm] + Propionate (n-C3:0) [periplasm] -> H+ [cytosol] + Propionate (n-C3:0) [cytosol]
   Genes: k141_181_62
   MetaNetX MNXR103092

267. Na+/Propionate symporter (periplasm)
   Sodium [periplasm] + Propionate (n-C3:0) [periplasm] -> Sodium [cytosol] + Propionate (n-C3:0) [cytosol]
   Genes: k141_181_62 or k141_191_60
   MetaNetX MNXR103093

268. 3-phenylpropionate transport via proton symport, reversible (periplasm)
   H+ [periplasm] + Phenylpropanoate [periplasm] -> H+ [cytosol] + Phenylpropanoate [cytosol]
   Genes: k141_5_88
   MetaNetX MNXR103135

269. L-Prolinylglycine (Pro-Gly) transport via ABC system (periplasm)
   ATP [cytosol] + H2O [cytosol] + L-Prolinylglycine [periplasm] -> ADP [cytosol] + H+ [cytosol] + Phosphate [cytosol] + L-Prolinylglycine [cytosol]
   Genes: k141_23_24 and k141_23_25 and k141_23_26 and k141_23_27 and k141_23_28
   MetaNetX MNXR103190

270. L-proline transport via ABC system (periplasm)
   ATP [cytosol] + H2O [cytosol] + L-Proline [periplasm] -> ADP [cytosol] + H+ [cytosol] + Phosphate [cytosol] + L-Proline [cytosol]
   Genes: k141_114_319 or (k141_144_121 and k141_144_122) or (k141_114_317 and k141_114_318 and k141_114_319) or (k141_137_245 and k141_137_246 and k141_137_247 and k141_137_248) or (k141_46_100 and k141_46_98 and k141_46_99 and k141_77_161)
   Rhea 29815, 29816; MetaNetX MNXR103210

271. L-proline reversible transport via proton symport (periplasm)
   H+ [periplasm] + L-Proline [periplasm] -> H+ [cytosol] + L-Proline [cytosol]
   Genes: k141_181_101 or k141_77_93
   Rhea 28963, 28964; MetaNetX MNXR103211

272. Na+/Proline-L symporter (periplasm)
   Sodium [periplasm] + L-Proline [periplasm] -> Sodium [cytosol] + L-Proline [cytosol]
   Genes: k141_191_60
   Rhea 28967, 28968; MetaNetX MNXR103197

273. Pseudouridine transport via permease
   Pseudouridine [periplasm] -> Pseudouridine [cytosol]
   Genes: k141_144_87

274. Putrescine transport via ABC system (periplasm), EC 3.6.3.31
   ATP [cytosol] + H2O [cytosol] + Putrescine [periplasm] -> ADP [cytosol] + H+ [cytosol] + Phosphate [cytosol] + Putrescine [cytosol]
   Genes: k141_196_18 or (k141_196_18 and k141_196_19) or (k141_216_3 and k141_219_57) or (k141_196_16 and k141_196_18 and k141_196_19) or (k141_196_16 and k141_196_17 and k141_196_18 and k141_196_19) or (k141_216_2 and k141_216_3 and k141_82_28 and k141_82_29) or (k141_219_55 and k141_219_56 and k141_219_57 and k141_219_58)
   Rhea 29995, 29996; MetaNetX MNXR103338

275. Putrescine/ornithine antiporter (periplasm)
   Ornithine [cytosol] + Putrescine [periplasm] <-> Ornithine [periplasm] + Putrescine [cytosol]
   Genes: k141_181_106
   Rhea 28827, 28828; MetaNetX MNXR103336

276. Arginine/ornithine antiporter (periplasm)
   L-Arginine [periplasm] + Ornithine [cytosol] <-> L-Arginine [cytosol] + Ornithine [periplasm]
   Genes: k141_17_7
   Rhea 34991, 34992; MetaNetX MNXR95946

277. Arginine/agmatine antiport (periplasm)
   Agmatine [cytosol] + L-Arginine [periplasm] <-> Agmatine [periplasm] + L-Arginine [cytosol]
   Genes: k141_181_106
   Rhea 29651, 29652; MetaNetX MNXR95938

278. L-arginine transport out via proton antiport (cytoplasm to periplasm)
   L-Arginine [cytosol] + H+ [periplasm] -> L-Arginine [periplasm] + H+ [cytosol]
   Genes: k141_114_61
   MetaNetX MNXR95954

279. L-arginine transport via ABC system (periplasm), EC 3.6.3.21
   L-Arginine [periplasm] + ATP [cytosol] + H2O [cytosol] -> ADP [cytosol] + L-Arginine [cytosol] + H+ [cytosol] + Phosphate [cytosol]
   Genes: (k141_137_248 and k141_208_303) or (k141_147_111 and k141_147_112 and k141_147_113) or (k141_137_245 and k141_137_246 and k141_137_247 and k141_137_248) or (k141_147_109 and k141_147_111 and k141_147_112 and k141_147_113) or (k141_219_65 and k141_219_66 and k141_219_67 and k141_219_68) or (k141_219_64 and k141_219_65 and k141_219_66 and k141_219_67 and k141_219_68)
   Rhea 29879, 29880; MetaNetX MNXR95952

280. L lysine transport in via proton symport  periplasm
   L-Arginine [periplasm] + H+ [periplasm] -> L-Arginine [cytosol] + H+ [cytosol]
   Genes: k141_144_95

281. Ornithine transport via ABC system (periplasm), EC 3.6.3.21
   ATP [cytosol] + H2O [cytosol] + Ornithine [periplasm] -> ADP [cytosol] + H+ [cytosol] + Ornithine [cytosol] + Phosphate [cytosol]
   Genes: (k141_147_111 and k141_147_112 and k141_147_113) or (k141_147_109 and k141_147_111 and k141_147_112 and k141_147_113) or (k141_147_111 and k141_147_112 and k141_147_113 and k141_219_64)
   Rhea 29883, 29884; MetaNetX MNXR102222

282. Putrescine transport in via proton symport
   H+ [periplasm] + Putrescine [periplasm] -> H+ [cytosol] + Putrescine [cytosol]
   Genes: k141_157_16 or k141_181_106 or k141_196_102
   Rhea 28891, 28892; MetaNetX MNXR103340

283. Pyridoxamine import
   Pyridoxamine [periplasm] -> Pyridoxamine [cytosol]
   Rhea 28466, 28467; MetaNetX MNXR103358

284. Pyridoxine import
   Pyridoxine [periplasm] -> Pyridoxine [cytosol]
   Rhea 28470, 28471; MetaNetX MNXR103364

285. Pyridoxal import
   Pyridoxal [periplasm] -> Pyridoxal [cytosol]
   Rhea 28462, 28463; MetaNetX MNXR103370

286. Pyruvate reversible transport via proton symport (periplasm)
   H+ [periplasm] + Pyruvate [periplasm] -> H+ [cytosol] + Pyruvate [cytosol]
   Genes: k141_181_62
   MetaNetX MNXR103385

287. Pyruvate transport via sodium symport
   Sodium [periplasm] + Pyruvate [periplasm] -> Sodium [cytosol] + Pyruvate [cytosol]
   Genes: k141_181_62
   MetaNetX MNXR103387

288. P methyltoluene passive diffusion
   P-methyltoluene [periplasm] -> P-methyltoluene [cytosol]
   MetaNetX MNXR103388

289. Quinateproton symport transport
   H+ [periplasm] + Quinate [periplasm] -> H+ [cytosol] + Quinate [cytosol]
   Genes: k141_208_375
   MetaNetX MNXR103399

290. D-ribose transport via ABC system (periplasm), EC 3.6.3.17
   ATP [cytosol] + H2O [cytosol] + D-Ribose [periplasm] -> ADP [cytosol] + H+ [cytosol] + Phosphate [cytosol] + D-Ribose [cytosol]
   Genes: k141_144_102 or (k141_101_42 and k141_101_43 and k141_101_45) or (k141_101_43 and k141_101_44 and k141_101_45) or (k141_144_102 and k141_64_85 and k141_64_86) or (k141_5_99 and k141_64_85 and k141_64_86) or (k141_64_83 and k141_64_84 and k141_64_85) or (k141_101_42 and k141_101_43 and k141_101_44 and k141_101_45) or (k141_64_83 and k141_64_84 and k141_64_85 and k141_64_86)
   Rhea 29903, 29904; MetaNetX MNXR104034

291. L-rhamnose transport via proton symport (periplasm)
   H+ [periplasm] + L-Rhamnose [periplasm] -> H+ [cytosol] + L-Rhamnose [cytosol]
   Genes: k141_71_36
   Rhea 29947, 29948; MetaNetX MNXR104041

292. Salmochelin S4 transport via ABC system periplasm
   ATP [cytosol] + H2O [cytosol] + Salmochelin-S4 [cytosol] -> ADP [cytosol] + H+ [cytosol] + Phosphate [cytosol] + Salmochelin-S4 [periplasm]
   Genes: k141_219_116 or k141_77_45
   MetaNetX MNXR104260

293. Shikimate transport in via proton symport (periplasm)
   H+ [periplasm] + Shikimate [periplasm] -> H+ [cytosol] + Shikimate [cytosol]
   Genes: k141_114_7 or k141_208_375
   Rhea 28971, 28972; MetaNetX MNXR104393

294. Sulfite transport via ABC system (periplasm)
   ATP [cytosol] + H2O [cytosol] + Sulfite [periplasm] -> ADP [cytosol] + H+ [cytosol] + Phosphate [cytosol] + Sulfite [cytosol]
   Genes: k141_147_20 and k141_147_21 and k141_147_22 and k141_71_84
   MetaNetX MNXR104458

295. Sulfate transport via sodium symport
   Sodium [periplasm] + Sulfate [periplasm] -> Sodium [cytosol] + Sulfate [cytosol]
   Genes: k141_147_127

296. Sulfoacetate transport via ABC system (periplasm)
   ATP [cytosol] + H2O [cytosol] + Sulfoacetate [periplasm] -> ADP [cytosol] + H+ [cytosol] + Phosphate [cytosol] + Sulfoacetate [cytosol]
   Genes: k141_191_124 or k141_77_125 or (k141_191_124 and k141_191_127) or (k141_77_124 and k141_77_125) or (k141_191_124 and k141_191_126 and k141_191_127) or (k141_77_124 and k141_77_125 and k141_77_126)
   MetaNetX MNXR104645

297. D-tartrate transport via proton symport (3 H) (periplasm)
   3 H+ [periplasm] + D-tartrate [periplasm] -> 3 H+ [cytosol] + D-tartrate [cytosol]
   Genes: k141_181_114
   MetaNetX MNXR104725

298. Taurine transport via ABC system (periplasm), EC 3.6.3.36
   ATP [cytosol] + H2O [cytosol] + Taurine [periplasm] -> ADP [cytosol] + H+ [cytosol] + Phosphate [cytosol] + Taurine [cytosol]
   Genes: k141_77_125 or (k141_77_124 and k141_77_125) or (k141_191_124 and k141_191_126 and k141_191_127) or (k141_77_124 and k141_77_125 and k141_77_126)
   Rhea 14613, 14614; MetaNetX MNXR104732

299. Thiocyanate transport via diffusion  periplasm to periplasm
   Thiocyanate [periplasm] <-> Thiocyanate [cytosol]
   Genes: none (spontaneous)

300. Thymidine transport in via proton symport (periplasm)
   H+ [periplasm] + Thymidine [periplasm] -> H+ [cytosol] + Thymidine [cytosol]
   Genes: k141_114_11 or k141_147_41
   Rhea 29955, 29956; MetaNetX MNXR104818

301. Thiamine transport via ABC system (periplasm)
   ATP [cytosol] + H2O [cytosol] + Thiamin [periplasm] -> ADP [cytosol] + H+ [cytosol] + Phosphate [cytosol] + Thiamin [cytosol]
   Genes: k141_78_130 and k141_78_131 and k141_78_132
   MetaNetX MNXR138862

302. Thymine transport out via proton antiport  periplasm
   H+ [periplasm] + Thymine [periplasm] -> H+ [cytosol] + Thymine [cytosol]
   Genes: k141_210_2

303. Trinitrotoluene transport via diffusion  periplasm to cytosol  irreversible
   2 4 6 Trinitrotoluene [periplasm] -> 2 4 6 Trinitrotoluene [cytosol]

304. Tetracycline transport
   H+ [periplasm] + Tetracycline [periplasm] -> H+ [cytosol] + Tetracycline [cytosol]

305. Uric acid transporter
   H+ [periplasm] + Urate [periplasm] -> H+ [cytosol] + Urate [cytosol]
   Genes: k141_114_98

306. Uracil transport in via proton symport (periplasm)
   H+ [periplasm] + Uracil [periplasm] -> H+ [cytosol] + Uracil [cytosol]
   Genes: k141_114_98 or k141_120_3 or k141_161_11 or k141_191_70
   Rhea 29239, 29240; MetaNetX MNXR105148

307. Urea transport via facilitate diffusion (periplasm)
   Urea [periplasm] <-> Urea [cytosol]
   Genes: k141_71_94
   Rhea 32799, 32800; MetaNetX MNXR105156

308. Uridine transport in via proton symport (periplasm)
   H+ [periplasm] + Uridine [periplasm] -> H+ [cytosol] + Uridine [cytosol]
   Genes: k141_114_11 or k141_147_41
   Rhea 29951, 29952; MetaNetX MNXR105166

309. Xanthine transport in via proton symport (periplasm)
   H+ [periplasm] + Xanthine [periplasm] -> H+ [cytosol] + Xanthine [cytosol]
   Genes: k141_114_103 or k141_114_98 or k141_120_3 or k141_161_11
   Rhea 29663, 29664; MetaNetX MNXR105227

310. Xanthosine transport via proton symport (periplasm)
   H+ [periplasm] + Xanthosine [periplasm] -> H+ [cytosol] + Xanthosine [cytosol]
   Genes: k141_114_11
   Rhea 28939, 28940; MetaNetX MNXR105246

311. L-xylulose transport in via proton symport (periplasm)
   H+ [periplasm] + L-Xylulose [periplasm] -> H+ [cytosol] + L-Xylulose [cytosol]
   Genes: k141_159_32 and k141_159_33 and k141_159_34
   MetaNetX MNXR138930

312. D-xylose transport via ABC system (periplasm)
   ATP [cytosol] + H2O [cytosol] + D-Xylose [periplasm] -> ADP [cytosol] + H+ [cytosol] + Phosphate [cytosol] + D-Xylose [cytosol]
   Genes: k141_159_21 and k141_159_22 and k141_159_23
   Rhea 29899, 29900; MetaNetX MNXR105268

313. D-xylose transport in via proton symport (periplasm)
   H+ [periplasm] + D-Xylose [periplasm] -> H+ [cytosol] + D-Xylose [cytosol]
   Genes: k141_114_159 or k141_114_35 or k141_31_2
   Rhea 28959, 28960; MetaNetX MNXR105271

314. 4-hydroxybenzoate transport out via antiporter
   4-Hydroxybenzoate [cytosol] + H+ [periplasm] -> 4-Hydroxybenzoate [periplasm] + H+ [cytosol]
   Genes: k141_137_217 and k141_137_218

315. UHBZ1t LPAREN pp RPAREN
   4-Hydroxybenzoate [periplasm] + H+ [periplasm] -> 4-Hydroxybenzoate [cytosol] + H+ [cytosol]
   Genes: k141_77_134
   MetaNetX MNXR105109

316. Autoinducer-2 ABC transporter
   ATP [cytosol] + H2O [cytosol] + (2R,4S)-2-methyl-2,3,3,4-tetrahydroxytetrahydrofuran [periplasm] -> ADP [cytosol] + H+ [cytosol] + (2R,4S)-2-methyl-2,3,3,4-tetrahydroxytetrahydrofuran [cytosol] + Phosphate [cytosol]
   Genes: k141_94_31 and k141_94_32 and k141_94_33 and k141_94_34

317. Quorum signal AI-2 exporter
   (2R,4S)-2-methyl-2,3,3,4-tetrahydroxytetrahydrofuran [cytosol] -> (2R,4S)-2-methyl-2,3,3,4-tetrahydroxytetrahydrofuran [periplasm]
   Genes: k141_17_11

318. L-alanine transport via ABC system (periplasm)
   L-Alanine [periplasm] + ATP [cytosol] + H2O [cytosol] -> ADP [cytosol] + L-Alanine [cytosol] + H+ [cytosol] + Phosphate [cytosol]
   Genes: (k141_46_100 and k141_46_98 and k141_46_99 and k141_77_161) or (k141_46_100 and k141_46_94 and k141_46_97 and k141_46_98 and k141_46_99) or (k141_46_100 and k141_46_96 and k141_46_97 and k141_46_98 and k141_46_99)
   MetaNetX MNXR95703

319. L-alanine export via facilited diffusion
   L-Alanine [cytosol] -> L-Alanine [periplasm]
   Genes: k141_114_329

320. L-alanine transport in via proton symport (periplasm)
   L-Alanine [periplasm] + H+ [periplasm] -> L-Alanine [cytosol] + H+ [cytosol]
   Genes: k141_101_62 or k141_123_51 or k141_181_122
   Rhea 29443, 29444; MetaNetX MNXR95704

321. L-alanine transport in via sodium symport (periplasm)
   L-Alanine [periplasm] + Sodium [periplasm] -> L-Alanine [cytosol] + Sodium [cytosol]
   Genes: k141_78_190
   Rhea 29283, 29284; MetaNetX MNXR95692

322. L-arabinose transport via ABC system (periplasm), EC 3.6.3.17
   L-Arabinose [periplasm] + ATP [cytosol] + H2O [cytosol] -> ADP [cytosol] + L-Arabinose [cytosol] + H+ [cytosol] + Phosphate [cytosol]
   Genes: k141_208_287 and k141_208_288 and k141_208_289
   MetaNetX MNXR95935

323. L-arabinose transport via proton antiport (periplasm)
   L-Arabinose [cytosol] + H+ [periplasm] -> L-Arabinose [periplasm] + H+ [cytosol]
   Genes: k141_94_19
   MetaNetX MNXR95937

324. L-arabinose transport via proton symport (periplasm)
   L-Arabinose [periplasm] + H+ [periplasm] -> L-Arabinose [cytosol] + H+ [cytosol]
   Genes: k141_114_159
   MetaNetX MNXR95936

325. Lysine/Cadaverine antiporter (periplasm)
   1,5-Diaminopentane [cytosol] + H+ [periplasm] + L-Lysine [periplasm] -> 1,5-Diaminopentane [periplasm] + H+ [cytosol] + L-Lysine [cytosol]
   Genes: k141_181_124
   MetaNetX MNXR96445

326. L-lysine transport out via proton antiport (cytoplasm to periplasm)
   H+ [periplasm] + L-Lysine [cytosol] -> H+ [cytosol] + L-Lysine [periplasm]
   Genes: k141_114_61 or k141_219_79
   MetaNetX MNXR101267

327. L-lysine transport via ABC system (periplasm), EC 3.6.3.21
   ATP [cytosol] + H2O [cytosol] + L-Lysine [periplasm] -> ADP [cytosol] + H+ [cytosol] + L-Lysine [cytosol] + Phosphate [cytosol]
   Genes: (k141_137_248 and k141_208_303) or (k141_147_111 and k141_147_112 and k141_147_113) or (k141_137_248 and k141_147_109 and k141_147_111 and k141_219_65) or (k141_147_109 and k141_147_111 and k141_147_112 and k141_147_113) or (k141_147_111 and k141_147_112 and k141_147_113 and k141_219_64)
   Rhea 29887, 29888; MetaNetX MNXR101265

328. L-lysine transport in via proton symport (periplasm)
   H+ [periplasm] + L-Lysine [periplasm] -> H+ [cytosol] + L-Lysine [cytosol]
   Genes: k141_144_95
   Rhea 28911, 28912; MetaNetX MNXR101266

329. Cadmium (Cd+2) transport out via proton antiport (periplasm)
   Cadmium [cytosol] + H+ [periplasm] + Potassium [periplasm] -> Cadmium [periplasm] + H+ [cytosol] + Potassium [cytosol]
   Genes: k141_65_54 or k141_74_13 or (k141_71_81 and k141_74_13)
   MetaNetX MNXR96498

330. Ammonium transport out via K+ antiport (periplasm)
   Potassium [cytosol] + Ammonium [periplasm] -> Potassium [periplasm] + Ammonium [cytosol]
   Genes: k141_77_42
   MetaNetX MNXR101952

331. Cobalt transport out via proton antiporter (periplasm)
   Co2+ [cytosol] + H+ [periplasm] + Potassium [periplasm] -> Co2+ [periplasm] + H+ [cytosol] + Potassium [cytosol]
   Genes: k141_65_54 or k141_74_13 or (k141_71_81 and k141_74_13)
   MetaNetX MNXR96822

332. Iron(II) transport out via antiport (periplasm)
   Fe2+ [cytosol] + H+ [periplasm] + Potassium [periplasm] -> Fe2+ [periplasm] + H+ [cytosol] + Potassium [cytosol]
   Genes: k141_74_13 or (k141_71_81 and k141_74_13)
   MetaNetX MNXR99507

333. Iron (II) transport via ABC system (GTP) (periplasm)
   Fe2+ [periplasm] + GTP [cytosol] + H2O [cytosol] -> Fe2+ [cytosol] + GDP [cytosol] + H+ [cytosol] + Phosphate [cytosol]
   Genes: k141_46_148
   MetaNetX MNXR99502

334. H+/K+ gastric/non-gastric P-ATPase and ABC ATPase (periplasm), EC 3.6.3.10, 3.6.3.12
   ATP [cytosol] + H2O [cytosol] + Potassium [periplasm] -> ADP [cytosol] + H+ [periplasm] + Potassium [cytosol] + Phosphate [cytosol]
   Genes: k141_65_107 and k141_65_108 and k141_65_109
   Rhea 16777, 16778; MetaNetX MNXR100657

335. Nickel transport out via antiport (periplasm)
   H+ [periplasm] + Potassium [periplasm] + Nickel [cytosol] -> H+ [cytosol] + Potassium [cytosol] + Nickel [periplasm]
   Genes: k141_65_54 or k141_74_13 or (k141_71_81 and k141_74_13)
   MetaNetX MNXR101957

336. Zinc transport out via antiport (periplasm)
   H+ [periplasm] + Potassium [periplasm] + Zinc [cytosol] -> H+ [cytosol] + Potassium [cytosol] + Zinc [periplasm]
   Genes: k141_65_54 or k141_74_13 or (k141_71_81 and k141_74_13)
   MetaNetX MNXR105279

337. Choline transport via ABC system (periplasm)
   ATP [cytosol] + Choline [periplasm] + H2O [cytosol] -> ADP [cytosol] + Choline [cytosol] + H+ [cytosol] + Phosphate [cytosol]
   Genes: (k141_114_318 and k141_114_319) or (k141_144_121 and k141_144_122) or (k141_144_120 and k141_144_121 and k141_144_122) or (k141_144_119 and k141_144_120 and k141_144_121 and k141_144_122)
   Rhea 38715, 38716; MetaNetX MNXR96691

338. Choline transport via proton antiport (periplasm)
   Choline [cytosol] + H+ [periplasm] -> Choline [periplasm] + H+ [cytosol]
   Genes: k141_208_321

339. Choline transport via proton symport (periplasm)
   Choline [periplasm] + H+ [periplasm] -> Choline [cytosol] + H+ [cytosol]
   Genes: k141_208_189 or k141_77_175
   Rhea 28843, 28844; MetaNetX MNXR96692

340. Choline  sodium cotransport
   Choline [periplasm] + Sodium [periplasm] -> Choline [cytosol] + Sodium [cytosol]
   Genes: k141_212_4

341. D-carnitine transport via ABC system (periplasm)
   ATP [cytosol] + D-Carnitine [periplasm] + H2O [cytosol] -> ADP [cytosol] + D-Carnitine [cytosol] + H+ [cytosol] + Phosphate [cytosol]
   Genes: k141_114_317 and k141_114_318 and k141_114_319
   MetaNetX MNXR96902

342. L-carnitine/D-carnitine antiporter (periplasm)
   D-Carnitine [cytosol] + L-Carnitine [periplasm] -> D-Carnitine [periplasm] + L-Carnitine [cytosol]
   Genes: k141_78_157
   MetaNetX MNXR96909

343. D-carnitine outward transport (H+ antiport)
   D-Carnitine [periplasm] + H+ [periplasm] -> D-Carnitine [cytosol] + H+ [cytosol]
   Genes: k141_181_101
   MetaNetX MNXR96903

344. Chromate transport via ABC system (periplasm)
   ATP [cytosol] + Chromate [periplasm] + H2O [cytosol] -> ADP [cytosol] + Chromate [cytosol] + H+ [cytosol] + Phosphate [cytosol]
   Genes: k141_147_20 and k141_147_21 and k141_147_22 and k141_71_84
   MetaNetX MNXR96912

345. Chromate transport out via proton antiport (cytoplasm to periplasm)
   Chromate [cytosol] + H+ [periplasm] -> Chromate [periplasm] + H+ [cytosol]
   MetaNetX MNXR96913

346. L-cysteine export via ABC system (cytoplasm to periplasm), EC 3.6.3.21
   ATP [cytosol] + L-Cysteine [cytosol] + H2O [cytosol] -> ADP [cytosol] + L-Cysteine [periplasm] + H+ [cytosol] + Phosphate [cytosol]
   Genes: k141_219_90 and k141_219_91
   Rhea 29783, 29784; MetaNetX MNXR97026

347. L-cysteine uptake via ABC system (periplasm), EC 3.6.3.21
   ATP [cytosol] + L-Cysteine [periplasm] + H2O [cytosol] -> ADP [cytosol] + L-Cysteine [cytosol] + H+ [cytosol] + Phosphate [cytosol]
   Genes: k141_208_302 and k141_208_303 and k141_208_305
   Rhea 29783, 29784; MetaNetX MNXR97025

348. L-cysteine export via facilitated transport
   L-Cysteine [cytosol] -> L-Cysteine [periplasm]
   Genes: k141_22_10 or k141_94_14
   Rhea 29655, 29656; MetaNetX MNXR97029

349. D-arabinose transport via ABC system (periplasm)
   D Arabinose [periplasm] + ATP [cytosol] + H2O [cytosol] -> ADP [cytosol] + D Arabinose [cytosol] + H+ [cytosol] + Phosphate [cytosol]
   Genes: k141_208_287 and k141_208_288 and k141_208_289
   MetaNetX MNXR95934

350. D-arabinose transport via proton antiport (periplasm)
   D Arabinose [cytosol] + H+ [periplasm] -> D Arabinose [periplasm] + H+ [cytosol]
   Genes: k141_94_19
   MetaNetX MNXR97149

351. D-arabinose transport via proton symport (periplasm)
   D Arabinose [periplasm] + H+ [periplasm] -> D Arabinose [cytosol] + H+ [cytosol]
   Genes: k141_114_159
   MetaNetX MNXR97148

352. Formate transport via proton symport (uptake only, periplasm)
   Formate [periplasm] + H+ [periplasm] -> Formate [cytosol] + H+ [cytosol]
   Genes: k141_147_73 or k141_161_16 or k141_219_106
   MetaNetX MNXR99621

353. Formate transport via diffusion (cytoplasm to periplasm)
   Formate [cytosol] -> Formate [periplasm]
   Genes: k141_161_16 or k141_219_106
   Rhea 29679, 29680; MetaNetX MNXR99620

354. Oxalate:Formate antiporter (periplasm)
   Formate [cytosol] + Oxalate [periplasm] <-> Formate [periplasm] + Oxalate [cytosol]
   Genes: k141_159_2
   MetaNetX MNXR102242

355. Glycine betaine transport via ABC system (periplasm)
   ATP [cytosol] + Glycine betaine [periplasm] + H2O [cytosol] -> ADP [cytosol] + Glycine betaine [cytosol] + H+ [cytosol] + Phosphate [cytosol]
   Genes: (k141_114_318 and k141_114_319) or (k141_144_121 and k141_144_122) or (k141_114_317 and k141_114_318 and k141_114_319) or (k141_144_120 and k141_144_121 and k141_144_122) or (k141_144_119 and k141_144_120 and k141_144_121 and k141_144_122)
   Rhea 32783, 32784; MetaNetX MNXR100314

356. Glycine betaine transport via proton antiport (periplasm)
   Glycine betaine [cytosol] + H+ [periplasm] -> Glycine betaine [periplasm] + H+ [cytosol]
   Genes: k141_208_321

357. Glycine betaine transport via proton symport (periplasm)
   Glycine betaine [periplasm] + H+ [periplasm] -> Glycine betaine [cytosol] + H+ [cytosol]
   Genes: k141_181_101 or k141_208_189
   MetaNetX MNXR100315

358. Betaine transport  sodium symport
   Glycine betaine [periplasm] + Sodium [periplasm] -> Glycine betaine [cytosol] + Sodium [cytosol]
   Genes: k141_212_4

359. Glycine transport in via proton symport (periplasm)
   Glycine [periplasm] + H+ [periplasm] -> Glycine [cytosol] + H+ [cytosol]
   Genes: k141_101_62 or k141_123_51 or k141_208_189
   Rhea 28899, 28900; MetaNetX MNXR100368

360. Glycine transport via facillitated diffusion
   Glycine [cytosol] <-> Glycine [periplasm]
   Genes: k141_71_94

361. Glycine transport in via sodium symport (periplasm)
   Glycine [periplasm] + Sodium [periplasm] -> Glycine [cytosol] + Sodium [cytosol]
   Genes: k141_78_190
   MetaNetX MNXR100351

362. Guanosine transport in via proton symport (periplasm)
   Guanosine [periplasm] + H+ [periplasm] -> Guanosine [cytosol] + H+ [cytosol]
   Genes: k141_114_11
   MetaNetX MNXR100434

363. Guanosine transport out via proton antiport (periplasm)
   Guanosine [cytosol] + H+ [periplasm] -> Guanosine [periplasm] + H+ [cytosol]
   Genes: k141_2_2

364. Glutathione export via ABC system (cytoplasm to periplasm)
   ATP [cytosol] + Reduced glutathione [cytosol] + H2O [cytosol] -> ADP [cytosol] + Reduced glutathione [periplasm] + H+ [cytosol] + Phosphate [cytosol]
   Genes: k141_77_44 or (k141_219_90 and k141_219_91)
   Rhea 29787, 29788; MetaNetX MNXR100447

365. Reduced glutathione via ABC system (periplasm)
   ATP [cytosol] + Reduced glutathione [periplasm] + H2O [cytosol] -> ADP [cytosol] + Reduced glutathione [cytosol] + H+ [cytosol] + Phosphate [cytosol]
   Genes: k141_219_28 and k141_219_29 and k141_219_30 and k141_219_31
   Rhea 29787, 29788; MetaNetX MNXR100448

366. L-isoleucine transport via ABC system (periplasm)
   ATP [cytosol] + H2O [cytosol] + L-Isoleucine [periplasm] -> ADP [cytosol] + H+ [cytosol] + L-Isoleucine [cytosol] + Phosphate [cytosol]
   Genes: (k141_137_245 and k141_137_246 and k141_137_247 and k141_137_248) or (k141_46_100 and k141_46_94 and k141_46_98 and k141_46_99) or (k141_46_100 and k141_46_94 and k141_46_97 and k141_46_98 and k141_46_99) or (k141_46_100 and k141_46_96 and k141_46_97 and k141_46_98 and k141_46_99)
   Rhea 29819, 29820; MetaNetX MNXR100821

367. L-isoleucine transport out via proton antiport (periplasm)
   H+ [periplasm] + L-Isoleucine [cytosol] -> H+ [cytosol] + L-Isoleucine [periplasm]
   Genes: k141_181_132

368. L-isoleucine reversible transport via proton symport (periplasm)
   H+ [periplasm] + L-Isoleucine [periplasm] -> H+ [cytosol] + L-Isoleucine [cytosol]
   Genes: k141_77_94
   MetaNetX MNXR100822

369. Inosine transport in via proton symport (periplasm)
   H+ [periplasm] + Inosine [periplasm] -> H+ [cytosol] + Inosine [cytosol]
   Genes: k141_114_11 or k141_147_41
   Rhea 29963, 29964; MetaNetX MNXR100850

370. Inosine transport out via proton antiport (perisplasm)
   H+ [periplasm] + Inosine [cytosol] -> H+ [cytosol] + Inosine [periplasm]
   Genes: k141_2_2

371. Lactose transport via proton aniport (periplasm)
   H+ [periplasm] + Lactose [cytosol] -> H+ [cytosol] + Lactose [periplasm]
   Genes: k141_144_81 or k141_94_19
   Rhea 28863, 28864; MetaNetX MNXR101026

372. Lactose transport via proton symport (periplasm)
   H+ [periplasm] + Lactose [periplasm] -> H+ [cytosol] + Lactose [cytosol]
   Genes: k141_77_144
   Rhea 28867, 28868; MetaNetX MNXR101025

373. L-leucine transport via ABC system (periplasm)
   ATP [cytosol] + H2O [cytosol] + L-Leucine [periplasm] -> ADP [cytosol] + H+ [cytosol] + L-Leucine [cytosol] + Phosphate [cytosol]
   Genes: (k141_137_245 and k141_137_246 and k141_137_247 and k141_137_248) or (k141_46_100 and k141_46_94 and k141_46_98 and k141_46_99) or (k141_46_100 and k141_46_97 and k141_46_98 and k141_46_99) or (k141_46_100 and k141_46_98 and k141_46_99 and k141_77_161) or (k141_46_100 and k141_46_94 and k141_46_97 and k141_46_98 and k141_46_99) or (k141_46_100 and k141_46_96 and k141_46_97 and k141_46_98 and k141_46_99)
   Rhea 29807, 29808; MetaNetX MNXR101054

374. L-leucine transport out via proton antiport (periplasm)
   H+ [periplasm] + L-Leucine [cytosol] -> H+ [cytosol] + L-Leucine [periplasm]
   Genes: k141_181_132 or k141_208_185

375. L-leucine reversible transport via proton symport (periplasm)
   H+ [periplasm] + L-Leucine [periplasm] -> H+ [cytosol] + L-Leucine [cytosol]
   Genes: k141_77_94
   MetaNetX MNXR101055

376. Melibiose transport in via symport (periplasm)
   H+ [periplasm] + Melibiose [periplasm] -> H+ [cytosol] + Melibiose [cytosol]
   Genes: k141_181_111 or k141_77_144
   MetaNetX MNXR138587

377. Melibiose transport in via antiport (periplasm)
   H+ [periplasm] + Melibiose [cytosol] -> H+ [cytosol] + Melibiose [periplasm]
   Genes: k141_94_19
   MetaNetX MNXR138588

378. L-methionine transport via ABC system (periplasm)
   ATP [cytosol] + H2O [cytosol] + L-Methionine [periplasm] -> ADP [cytosol] + H+ [cytosol] + L-Methionine [cytosol] + Phosphate [cytosol]
   Genes: (k141_78_2 and k141_78_3) or (k141_78_2 and k141_78_3 and k141_78_4) or (k141_137_245 and k141_137_246 and k141_137_247 and k141_137_248)
   Rhea 29779, 29780; MetaNetX MNXR101489

379. L-methionine tranport out via proton antiport (periplasm)
   H+ [periplasm] + L-Methionine [cytosol] -> H+ [cytosol] + L-Methionine [periplasm]
   Genes: k141_181_132 or k141_208_185

380. Manganese transport in via permease (no H+)
   Manganese [cytosol] -> Manganese [periplasm]
   Genes: k141_208_209

381. Manganese (Mn+2) transport in via proton symport (periplasm)
   H+ [periplasm] + Manganese [periplasm] -> H+ [cytosol] + Manganese [cytosol]
   Genes: k141_147_42 or (k141_32_87 and k141_32_88 and k141_32_89)
   Rhea 29007, 29008; MetaNetX MNXR101681

382. Protoheme transport via ABC system  periplasm to cytosol
   ATP [cytosol] + H2O [cytosol] + Protoheme [periplasm] -> ADP [cytosol] + H+ [cytosol] + Protoheme [cytosol] + Phosphate [cytosol]
   Genes: k141_46_13 and k141_46_14 and k141_46_18

383. Protoheme transport via ABC system (periplasm), EC 3.6.3.41
   ATP [cytosol] + H2O [cytosol] + Protoheme [cytosol] -> ADP [cytosol] + H+ [cytosol] + Protoheme [periplasm] + Phosphate [cytosol]
   Genes: (k141_144_51 and k141_144_52 and k141_144_53) or (k141_144_51 and k141_144_52 and k141_144_53 and k141_144_54 and k141_144_55)
   Rhea 19261, 19262; MetaNetX MNXR102624

384. L-phenylalanine reversible transport via proton symport (periplasm)
   H+ [periplasm] + L-Phenylalanine [periplasm] -> H+ [cytosol] + L-Phenylalanine [cytosol]
   Genes: k141_24_24 or k141_46_80 or k141_74_14 or k141_78_89
   Rhea 28923, 28924; MetaNetX MNXR102635

385. L-phenylalanine transport out (periplasm)
   L-Phenylalanine [cytosol] -> L-Phenylalanine [periplasm]
   Genes: k141_24_24

386. L-serine reversible transport via proton symport (periplasm)
   H+ [periplasm] + L-Serine [periplasm] -> H+ [cytosol] + L-Serine [cytosol]
   Genes: k141_114_202 or k141_137_103
   Rhea 28887, 28888; MetaNetX MNXR104352

387. L-serine export via facilitated transport
   L-Serine [cytosol] -> L-Serine [periplasm]
   Genes: k141_94_14

388. L-serine via sodium symport (periplasm)
   Sodium [periplasm] + L-Serine [periplasm] -> Sodium [cytosol] + L-Serine [cytosol]
   Genes: k141_137_78
   Rhea 29575, 29576; MetaNetX MNXR104346

389. Spermidine transport via ABC system (periplasm), EC 3.6.3.31
   ATP [cytosol] + H2O [cytosol] + Spermidine [periplasm] -> ADP [cytosol] + H+ [cytosol] + Phosphate [cytosol] + Spermidine [cytosol]
   Genes: (k141_196_18 and k141_196_19) or (k141_216_3 and k141_219_57) or (k141_196_16 and k141_196_18 and k141_196_19) or (k141_196_16 and k141_196_17 and k141_196_18 and k141_196_19) or (k141_216_2 and k141_216_3 and k141_82_28 and k141_82_29)
   Rhea 29999, 30000; MetaNetX MNXR104494

390. Spermidine transport out via proton antiport (periplasm)
   H+ [periplasm] + Spermidine [cytosol] -> H+ [cytosol] + Spermidine [periplasm]
   Genes: k141_17_12 and k141_17_13
   Rhea 28735, 28736; MetaNetX MNXR104497

391. L-threonine transport via ABC system (periplasm)
   ATP [cytosol] + H2O [cytosol] + L-Threonine [periplasm] -> ADP [cytosol] + H+ [cytosol] + Phosphate [cytosol] + L-Threonine [cytosol]
   Genes: (k141_46_100 and k141_46_94 and k141_46_97 and k141_46_98 and k141_46_99) or (k141_46_100 and k141_46_96 and k141_46_97 and k141_46_98 and k141_46_99)
   MetaNetX MNXR104849

392. L-threonine efflux transport via proton antiport (periplasm)
   H+ [periplasm] + L-Threonine [cytosol] -> H+ [cytosol] + L-Threonine [periplasm]
   Genes: k141_123_26 or k141_219_9
   Rhea 28995, 28996; MetaNetX MNXR104851

393. L-threonine reversible transport via proton symport (periplasm)
   H+ [periplasm] + L-Threonine [periplasm] -> H+ [cytosol] + L-Threonine [cytosol]
   Genes: k141_137_103
   Rhea 28883, 28884; MetaNetX MNXR104850

394. L-threonine  via sodium symport (periplasm)
   Sodium [periplasm] + L-Threonine [periplasm] -> Sodium [cytosol] + L-Threonine [cytosol]
   Genes: k141_137_78
   MetaNetX MNXR104842

395. L-tryptophan reversible transport via proton symport (periplasm)
   H+ [periplasm] + L-Tryptophan [periplasm] -> H+ [cytosol] + L-Tryptophan [cytosol]
   Genes: k141_137_146 or k141_24_24 or k141_46_80 or k141_64_44 or k141_78_89
   Rhea 28879, 28880; MetaNetX MNXR104950

396. L-tryptophan transport out (periplasm)
   L-Tryptophan [cytosol] -> L-Tryptophan [periplasm]
   Genes: k141_24_24

397. L-tyrosine reversible transport via proton symport (periplasm)
   H+ [periplasm] + L-Tyrosine [periplasm] -> H+ [cytosol] + L-Tyrosine [cytosol]
   Genes: k141_208_295 or k141_24_24 or k141_46_80 or k141_74_14 or k141_78_89
   Rhea 28875, 28876; MetaNetX MNXR105003

398. L-tyrosine transport out (periplasm)
   L-Tyrosine [cytosol] -> L-Tyrosine [periplasm]
   Genes: k141_24_24

399. L-valine transport via ABC system (periplasm)
   ATP [cytosol] + H2O [cytosol] + L-Valine [periplasm] -> ADP [cytosol] + H+ [cytosol] + Phosphate [cytosol] + L-Valine [cytosol]
   Genes: (k141_137_245 and k141_137_246 and k141_137_247 and k141_137_248) or (k141_46_100 and k141_46_94 and k141_46_98 and k141_46_99) or (k141_46_100 and k141_46_94 and k141_46_97 and k141_46_98 and k141_46_99) or (k141_46_100 and k141_46_96 and k141_46_97 and k141_46_98 and k141_46_99)
   Rhea 29803, 29804; MetaNetX MNXR105187

400. L-valine transport out via proton antiport (periplasm)
   H+ [periplasm] + L-Valine [cytosol] -> H+ [cytosol] + L-Valine [periplasm]
   Genes: k141_181_132 or (k141_114_314 and k141_114_315)

401. L-valine reversible transport via proton symport (periplasm)
   H+ [periplasm] + L-Valine [periplasm] -> H+ [cytosol] + L-Valine [cytosol]
   Genes: k141_77_94 or (k141_114_314 and k141_114_315)
   MetaNetX MNXR105188